Gut microbiome atlas model msp_1144c: Propanoate metabolism
Organism: Bacteroidales bacterium M7 (metagenomic species pangenome msp_1144c)
7 reactions.
The model file names no subsystems; reactions are grouped by the subsystem or pathway that their identifiers have in BiGG, VMH, KEGG or MetaCyc, so a group may be only a fragment of its pathway.

reaction | equation | compartment | EC | gene rule | PMID
Malonyl-CoA:pyruvate carboxyltransferase | Pyruvate + Malonyl-CoA <=> Acetyl-CoA + Oxaloacetate | cytosol | 2.1.3.1 | - | -
Acetoacetyl-CoA:acetate CoA-transferase | Acetate + Acetoacetyl-CoA <=> Acetyl-CoA + Acetoacetate | cytosol | 2.8.3.8 | - | -
Glycerone-phosphate phospho-lyase | Glycerone-phosphate => Phosphate + H+ + 2-Oxopropanal | cytosol | 4.2.3.3 | - | -
2-oxobutanoate:ferredoxin 2-oxidoreductase (CoA-propanoylating) | CoA + 2-Oxobutyrate + 2 Oxidizedferredoxin <=> CO2 + 2 H+ + Propionyl-CoA + 2 Reducedferredoxin | cytosol | 1.2.7.1, 1.2.7.2 | - | -
acetyl-CoA:phosphate acetyltransferase | Phosphate + H+ + Propionyl-CoA <=> CoA + Propionyl phosphate | cytosol | 2.3.1.8 | - | -
ATP:acetate phosphotransferase | ADP + Propionyl phosphate => ATP + H+ + Propionate | cytosol | 2.7.2.1, 2.7.2.15 | - | -
Propanoyl-CoA:(acceptor) 2,3-oxidoreductase | Propionyl-CoA + Electron-transferring flavoprotein <=> Acrylyl-CoA + Reduced electron-transferring flavoprotein | cytosol | 1.3.99.3 | - | -